Transport, thylakoid lumen in an organism or community that the file does not name
Subsystem of iPicre1230 (pnnl/p_celeri_GEM), a genome-scale metabolic model of an organism or community that the file does not name. It holds 19 reactions and 13 genes.

reaction | equation | compartment | EC | gene rule | PMID
ACAROtu: alpha-carotene_transport | alpha-Carotene [chloroplast] <=> alpha-Carotene [thylakoid lumen] | several | - | - | -
CAROtu: beta carotene transport (Thylakoid Lumen) | beta-Carotene [thylakoid lumen] <=> beta-Carotene [chloroplast] | several | - | Pren_g00909 | -
CHLAtu: chlorophyll a transport, lumen | Chlorophyll a [chloroplast] <=> Chlorophyll a [thylakoid lumen] | several | - | - | -
CHLDBtu: chlorophyllide b transport, lumen | Chlorophyllide b [chloroplast] <=> Chlorophyllide b [thylakoid lumen] | several | - | - | -
GCAROtu: gamma-carotene_transport | gamma-Carotene [chloroplast] <=> gamma-Carotene [thylakoid lumen] | several | - | - | -
GGDPtu: Geranylgeranyl diphosphate transport via diffusion, thylakoid lumen | Geranylgeranyl diphosphate [chloroplast] <=> Geranylgeranyl diphosphate [thylakoid lumen] | several | - | - | -
GTHOXtu: oxidized glutathione transport via diffusion, lumen | Oxidized glutathione [chloroplast] <=> Oxidized glutathione [thylakoid lumen] | several | - | - | -
GTHRDtu: reduced glutathione transport via diffusion, lumen | Reduced glutathione [chloroplast] <=> Reduced glutathione [thylakoid lumen] | several | - | - | -
H2Othu: H2O transport by passive diffusion, Thylakoid Lumen | H2O [thylakoid lumen] <=> H2O [chloroplast] | several | - | Pren_g06661 | -
Htu: proton transport via diffusion, thylakoid lumen | H+ [chloroplast] <=> H+ [thylakoid lumen] | several | - | - | -
MG2tu: Divalent cation (Mg2+) transport system, thylakoid | Magnesium [chloroplast] <=> Magnesium [thylakoid lumen] | several | - | - | -
NADPHtu: NADPH transport by free diffusion, Thylakoid Lumen | NADPH [chloroplast] <=> NADPH [thylakoid lumen] | several | - | - | -
NADPtu: NADP transport by free diffusion, Thylakoid Lumen | NADP+ [chloroplast] <=> NADP+ [thylakoid lumen] | several | - | - | -
O2trhu: O2 transport (diffusion), Thylakoid Lumen | O2 [chloroplast] <=> O2 [thylakoid lumen] | several | - | - | -
PDPtu: Isopentenyl diphosphate transport via diffusion, thylakoid lumen | Phytyl diphosphate [chloroplast] <=> Phytyl diphosphate [thylakoid lumen] | several | - | - | -
PPItu: Diphosphate transport via diffusion, thylakoid lumen | Diphosphate [chloroplast] <=> Diphosphate [thylakoid lumen] | several | - | - | -
VIOXANth: violaxanthin transport, chloroplast | Violaxanthin [cytosol] => Violaxanthin [chloroplast] | several | - | - | -
VIOXANtu: violaxanthin transport, thylakoid lumen | Violaxanthin [chloroplast] => Violaxanthin [thylakoid lumen] | several | - | - | -
CHLDA1tu: chlorophyllide a transport via ABC system, thylakoid lumen | ATP [chloroplast] + Chlorophyllide a [thylakoid lumen] + H2O [chloroplast] <=> ADP [chloroplast] + Chlorophyllide a [chloroplast] + Phosphate [chloroplast] | several | - | Pren_g05638 or Pren_g09926 or Pren_g10268 or Pren_g10392 or Pren_g02244 or Pren_g01058 or Pren_g10816 or Pren_g06760 or Pren_g00333 or Pren_g03948 or Pren_g01617 | -

Genes: Pren_g00909, Pren_g06661, Pren_g05638, Pren_g09926, Pren_g10268, Pren_g10392, Pren_g02244, Pren_g01058, Pren_g10816, Pren_g06760, Pren_g00333, Pren_g03948, Pren_g01617